Bacteria_sp_5 (MetabioinfomicsLab/Sanguineti_2025_code): seed.pwy370
Organism: an organism or community that the file does not name
5 reactions and 3 genes.

reaction | equation | compartment | EC | gene rule | PMID
rxn01285_c0: (R,R)-tartrate carboxy-lyase (D-glycerate-forming) | H+ + Tartrate → CO2 + Glycerate | cytosol | 4.1.1.73 | mca_mca_bin_89263_contig_47226_963_1 | -
rxn01011_c0: D-Glycerate:NAD+ 2-oxidoreductase | NAD + Glycerate ⇌ H+ + NADH + Hydroxypyruvate | cytosol | 1.1.1.29 | mca_mca_bin_89263_contig_165578_1422_514 | -
rxn01013_c0: D-Glycerate:NADP+ 2-oxidoreductase | NADP + Glycerate ⇌ H+ + NADPH + Hydroxypyruvate | cytosol | 1.1.1.81 | mca_mca_bin_89263_contig_165578_1422_514 | -
rxn01990_c0: 5-Dehydro-4-deoxy-D-glucarate tartronate-semialdehyde-lyase | 5-Dehydro-4-deoxy-D-glucarate ⇌ Pyruvate + Tartronate semialdehyde | cytosol | 4.1.2.20 | mca_mca_bin_89263_contig_96522_957_193 | -
rxn02346_c0: rxn02346 | Pyruvate + Tartronate semialdehyde ⇌ 2-Dehydro-3-deoxy-D-glucarate | cytosol | 4.1.2.20 | mca_mca_bin_89263_contig_96522_957_193 | -

Genes: mca_mca_bin_89263_contig_165578_1422_514, mca_mca_bin_89263_contig_47226_963_1, mca_mca_bin_89263_contig_96522_957_193